Transport in an organism or community that the file does not name (part 17 of 21)
Subsystem of Mergem of model_cgriseus translated to metanetx (mergem v1.1.0) (natJimenez/eukaryo_methods), a genome-scale metabolic model of an organism or community that the file does not name. It holds 2427 reactions and 404 genes.
The model file names no subsystems; reactions are grouped by the subsystem or pathway that their identifiers have in BiGG, VMH, KEGG or MetaCyc, so a group may be only a fragment of its pathway.

1834. 1.0 H2O (cytop) + 1.0 ATP (cytop) + 1.0 (5Z,8Z,11Z,14Z,17Z)-Icosapentaenoic acid (cytop) => 1.0 (5Z,8Z,11Z,14Z,17Z)-Icosapentaenoic acid (extr) + 1.0 ADP (cytop) + 1.0 Orthophosphate (cytop) (TI3000641_cytmem__cytmem)
   (5Z,8Z,11Z,14Z,17Z)-Icosapentaenoic acid [cytoplasmic] + ATP [cytoplasmic] + H2O [cytoplasmic] -> (5Z,8Z,11Z,14Z,17Z)-Icosapentaenoic acid [extracellular] + ADP [cytoplasmic] + Orthophosphate [cytoplasmic]
   Genes: EGW07209_1 or EGV92099_1 or I79_001236 or EGW03364_1

1835. 1.0 H2O (cytop) + 1.0 (5Z,8Z,11Z,14Z,17Z)-Icosapentaenoic acid (extr) + 1.0 ATP (cytop) => 1.0 ADP (cytop) + 1.0 Orthophosphate (cytop) + 1.0 (5Z,8Z,11Z,14Z,17Z)-Icosapentaenoic acid (cytop) (TO3001000_cytmem__cytmem)
   (5Z,8Z,11Z,14Z,17Z)-Icosapentaenoic acid [extracellular] + ATP [cytoplasmic] + H2O [cytoplasmic] -> ADP [cytoplasmic] + Orthophosphate [cytoplasmic] + (5Z,8Z,11Z,14Z,17Z)-Icosapentaenoic acid [cytoplasmic]
   Genes: EGW07209_1 or EGV92099_1 or I79_001236 or EGW03364_1

1836. 1.0 H2O (pero) + 1.0 (5Z,8Z,11Z,14Z,17Z)-Icosapentaenoic acid (cytop) + 1.0 ATP (pero) => 1.0 ADP (pero) + 1.0 Orthophosphate (pero) + 1.0 (5Z,8Z,11Z,14Z,17Z)-Icosapentaenoic acid (pero) (TO3001000_pero__pero)
   H2O [peroxisome] + ATP [peroxisome] + (5Z,8Z,11Z,14Z,17Z)-Icosapentaenoic acid [cytoplasmic] -> ADP [peroxisome] + (5Z,8Z,11Z,14Z,17Z)-Icosapentaenoic acid [peroxisome] + Orthophosphate [peroxisome]
   Genes: EGV95918_1 and EGW12819_1

1837. 1.0 (5Z,8Z,11Z,14Z,17Z)-Icosapentaenoic acid (cytop) + 1.0 H+ (extr) <=> 1.0 (5Z,8Z,11Z,14Z,17Z)-Icosapentaenoic acid (extr) + 1.0 H+ (cytop) (TR2003851_cytmem__cytmem)
   H+ [extracellular] + (5Z,8Z,11Z,14Z,17Z)-Icosapentaenoic acid [cytoplasmic] <-> (5Z,8Z,11Z,14Z,17Z)-Icosapentaenoic acid [extracellular] + H+ [cytoplasmic]
   Genes: EGW12128_1

1838. 1.0 H2O (cytop) + 1.0 (5-L-Glutamyl)-L-amino acid (extr) + 1.0 ATP (cytop) => 1.0 (5-L-Glutamyl)-L-amino acid (cytop) + 1.0 ADP (cytop) + 1.0 Orthophosphate (cytop) (TO3001755_cytmem__cytmem)
   (5-L-Glutamyl)-L-amino acid [extracellular] + ATP [cytoplasmic] + H2O [cytoplasmic] -> (5-L-Glutamyl)-L-amino acid [cytoplasmic] + ADP [cytoplasmic] + Orthophosphate [cytoplasmic]
   Genes: EGW14959_1 or EGW07209_1 or I79_001236 or EGW03364_1 or EGW09110_1 or EGW09110_1

1839. 1.0 H2O (vacu) + 1.0 (5-L-Glutamyl)-L-amino acid (cytop) + 1.0 ATP (vacu) => 1.0 (5-L-Glutamyl)-L-amino acid (vacu) + 1.0 ADP (vacu) + 1.0 Orthophosphate (vacu) (TO3001755_vacmem__vacmem)
   ATP [vacuole] + (5-L-Glutamyl)-L-amino acid [cytoplasmic] + H2O [vacuole] -> ADP [vacuole] + (5-L-Glutamyl)-L-amino acid [vacuole] + Orthophosphate [vacuole]
   Genes: EGW14959_1

1840. 1.0 H2O (vacu) + 1.0 (5-L-Glutamyl)-L-amino acid (vacu) + 1.0 ATP (vacu) => 1.0 (5-L-Glutamyl)-L-amino acid (cytop) + 1.0 ADP (vacu) + 1.0 Orthophosphate (vacu) (TI3000191_vacmem__vacmem)
   ATP [vacuole] + H2O [vacuole] + (5-L-Glutamyl)-L-amino acid [vacuole] -> (5-L-Glutamyl)-L-amino acid [cytoplasmic] + ADP [vacuole] + Orthophosphate [vacuole]
   Genes: EGW14959_1

1841. 1.0 H2O (cytop) + 1.0 (5-L-Glutamyl)-L-amino acid (cytop) + 1.0 ATP (cytop) => 1.0 (5-L-Glutamyl)-L-amino acid (extr) + 1.0 ADP (cytop) + 1.0 Orthophosphate (cytop) (TI3000191_cytmem__cytmem)
   (5-L-Glutamyl)-L-amino acid [cytoplasmic] + ATP [cytoplasmic] + H2O [cytoplasmic] -> ADP [cytoplasmic] + (5-L-Glutamyl)-L-amino acid [extracellular] + Orthophosphate [cytoplasmic]
   Genes: EGW14959_1 or EGW07209_1 or I79_001236 or EGW03364_1

1842. 1.0 (5-L-Glutamyl)-L-amino acid (extr) => 1.0 (5-L-Glutamyl)-L-amino acid (cytop) (TO0012381_cytmem__cytmem)
   (5-L-Glutamyl)-L-amino acid [extracellular] -> (5-L-Glutamyl)-L-amino acid [cytoplasmic]
   Genes: EGW05742_1 or EGW05741_1

1843. 1.0 (5-L-Glutamyl)-L-amino acid (cytop) => 1.0 (5-L-Glutamyl)-L-amino acid (extr) (TI0012381_cytmem__cytmem)
   (5-L-Glutamyl)-L-amino acid [cytoplasmic] -> (5-L-Glutamyl)-L-amino acid [extracellular]
   Genes: EGW05742_1 or EGW05741_1

1844. 1.0 H2O (vacu) + 1.0 (5-L-Glutamyl)-L-amino acid (vacu) + 1.0 ATP (vacu) => 1.0 (5-L-Glutamyl)-L-amino acid (cytop) + 1.0 ADP (vacu) + 1.0 Orthophosphate (vacu) (TI3000191_vacu__vacu)
   ATP [vacuole] + H2O [vacuole] + (5-L-Glutamyl)-L-amino acid [vacuole] -> (5-L-Glutamyl)-L-amino acid [cytoplasmic] + ADP [vacuole] + Orthophosphate [vacuole]
   Genes: EGW09108_1 and EGW09110_1

1845. 1.0 L-Serine (extr) + 1.0 H+ (extr) => 1.0 H+ (cytop) + 1.0 L-Serine (cytop) (TO1000054_cytmem__cytmem)
   L-Serine [extracellular] + H+ [extracellular] -> L-Serine [cytoplasmic] + H+ [cytoplasmic]
   Genes: EGW10095_1 or EGW09599_1 or EGW08220_1 or EGW09660_1 or EGV93355_1 or EGW06008_1 or EGW08830_1 or EGW06771_1 or EGW08829_1 or EGW06117_1 or EGV95185_1 or EGV95191_1 or I79_000243 or EGV95189_1 or EGW08831_1 or EGV98702_1 or EGV98719_1 or EGV95053_1

1846. 1.0 L-Serine (cytop) => 1.0 L-Serine (vacu) (TO0000054_vacmem__vacmem)
   L-Serine [cytoplasmic] -> L-Serine [vacuole]
   Genes: EGW08500_1

1847. 1.0 L-Serine (vacu) => 1.0 L-Serine (cytop) (TI0000054_vacmem__vacmem)
   L-Serine [vacuole] -> L-Serine [cytoplasmic]
   Genes: EGW08500_1

1848. 1.0 L-Serine (cytop) + 1.0 H+ (cytop) => 1.0 H+ (vacu) + 1.0 L-Serine (vacu) (TO1000054_vacmem__vacmem)
   L-Serine [cytoplasmic] + H+ [cytoplasmic] -> L-Serine [vacuole] + H+ [vacuole]
   Genes: EGW08220_1 or EGW09660_1 or EGV93355_1 or EGW08830_1 or EGW01754_1 or EGV99604_1 or EGW08829_1 or EGV95191_1 or EGV95189_1 or EGW08831_1 or I79_000953

1849. 1.0 H+ (vacu) + 1.0 L-Serine (vacu) => 1.0 L-Serine (cytop) + 1.0 H+ (cytop) (TI1000054_vacmem__vacmem)
   L-Serine [vacuole] + H+ [vacuole] -> L-Serine [cytoplasmic] + H+ [cytoplasmic]
   Genes: EGW14112_1 or I79_000278 or EGW08830_1 or EGW01754_1 or EGV96050_1

1850. 1.0 H+ (cytop) + 1.0 L-Serine (cytop) => 1.0 L-Serine (extr) + 1.0 H+ (extr) (TI1000054_cytmem__cytmem)
   L-Serine [cytoplasmic] + H+ [cytoplasmic] -> L-Serine [extracellular] + H+ [extracellular]
   Genes: EGW14112_1 or I79_000278 or EGW08830_1 or EGW06233_1 or EGW06771_1 or EGV96050_1

1851. 1.0 L-Serine (extr) + 4.0 H+ (extr) => 4.0 H+ (cytop) + 1.0 L-Serine (cytop) (TO1900148_cytmem__cytmem)
   L-Serine [extracellular] + 4 H+ [extracellular] -> L-Serine [cytoplasmic] + 4 H+ [cytoplasmic]
   Genes: EGW01240_1

1852. 1.0 L-Serine (cytop) => 1.0 L-Serine (extr) (TI0000054_cytmem__cytmem)
   L-Serine [cytoplasmic] -> L-Serine [extracellular]
   Genes: EGW08500_1 or EGW04497_1

1853. 1.0 L-Serine (extr) => 1.0 L-Serine (cytop) (TO0000054_cytmem__cytmem)
   L-Serine [extracellular] -> L-Serine [cytoplasmic]
   Genes: EGW08500_1

1854. 1.0 3-Iodo-L-tyrosine (cytop) + 1.0 H+ (cytop) => 1.0 3-Iodo-L-tyrosine (vacu) + 1.0 H+ (vacu) (TO1001654_vacmem__vacmem)
   3-Iodo-L-tyrosine [cytoplasmic] + H+ [cytoplasmic] -> 3-Iodo-L-tyrosine [vacuole] + H+ [vacuole]
   Genes: EGW08220_1 or EGW09660_1 or EGV93355_1 or EGW08830_1 or EGW01754_1 or EGV99604_1 or EGW08829_1 or EGV95191_1 or EGV95189_1 or EGW08831_1 or I79_000953

1855. 1.0 3-Iodo-L-tyrosine (vacu) => 1.0 3-Iodo-L-tyrosine (cytop) (TI0001654_vacmem__vacmem)
   3-Iodo-L-tyrosine [vacuole] -> 3-Iodo-L-tyrosine [cytoplasmic]
   Genes: EGW08500_1

1856. 1.0 3-Iodo-L-tyrosine (cytop) => 1.0 3-Iodo-L-tyrosine (vacu) (TO0001654_vacmem__vacmem)
   3-Iodo-L-tyrosine [cytoplasmic] -> 3-Iodo-L-tyrosine [vacuole]
   Genes: EGW08500_1

1857. 1.0 3-Iodo-L-tyrosine (vacu) + 1.0 H+ (vacu) => 1.0 3-Iodo-L-tyrosine (cytop) + 1.0 H+ (cytop) (TI1001654_vacmem__vacmem)
   3-Iodo-L-tyrosine [vacuole] + H+ [vacuole] -> 3-Iodo-L-tyrosine [cytoplasmic] + H+ [cytoplasmic]
   Genes: EGW14112_1 or I79_000278 or EGW08830_1 or EGW01754_1 or EGV96050_1

1858. 1.0 3-Iodo-L-tyrosine (cytop) + 1.0 H+ (cytop) => 1.0 3-Iodo-L-tyrosine (extr) + 1.0 H+ (extr) (TI1001654_cytmem__cytmem)
   3-Iodo-L-tyrosine [cytoplasmic] + H+ [cytoplasmic] -> 3-Iodo-L-tyrosine [extracellular] + H+ [extracellular]
   Genes: EGW14112_1 or I79_000278 or EGW08830_1 or EGW06233_1 or EGW06771_1 or EGV96050_1

1859. 1.0 3-Iodo-L-tyrosine (extr) => 1.0 3-Iodo-L-tyrosine (cytop) (TO0001654_cytmem__cytmem)
   3-Iodo-L-tyrosine [extracellular] -> 3-Iodo-L-tyrosine [cytoplasmic]
   Genes: EGW08500_1

1860. 1.0 3-Iodo-L-tyrosine (cytop) => 1.0 3-Iodo-L-tyrosine (extr) (TI0001654_cytmem__cytmem)
   3-Iodo-L-tyrosine [cytoplasmic] -> 3-Iodo-L-tyrosine [extracellular]
   Genes: EGW08500_1 or EGW04497_1

1861. 1.0 3-Iodo-L-tyrosine (extr) + 1.0 H+ (extr) => 1.0 3-Iodo-L-tyrosine (cytop) + 1.0 H+ (cytop) (TO1001654_cytmem__cytmem)
   3-Iodo-L-tyrosine [extracellular] + H+ [extracellular] -> 3-Iodo-L-tyrosine [cytoplasmic] + H+ [cytoplasmic]
   Genes: EGW10095_1 or EGW09599_1 or EGW08220_1 or EGW09660_1 or EGV93355_1 or EGW06008_1 or EGW08830_1 or EGW06771_1 or EGW08829_1 or EGW06117_1 or EGV95185_1 or EGV95191_1 or I79_000243 or EGV95189_1 or EGW08831_1 or EGV98702_1 or EGV98719_1 or EGV95053_1

1862. 1.0 3-Iodo-L-tyrosine (extr) + 4.0 H+ (extr) => 1.0 3-Iodo-L-tyrosine (cytop) + 4.0 H+ (cytop) (TO1900082_cytmem__cytmem)
   3-Iodo-L-tyrosine [extracellular] + 4 H+ [extracellular] -> 3-Iodo-L-tyrosine [cytoplasmic] + 4 H+ [cytoplasmic]
   Genes: EGW01240_1

1863. 1.0 L-2-Aminoadipate (cytop) + 1.0 H+ (cytop) => 1.0 L-2-Aminoadipate (vacu) + 1.0 H+ (vacu) (TO1000705_vacmem__vacmem)
   L-2-Aminoadipate [cytoplasmic] + H+ [cytoplasmic] -> L-2-Aminoadipate [vacuole] + H+ [vacuole]
   Genes: EGW08220_1 or EGW09660_1 or EGV93355_1 or EGW08830_1 or EGW01754_1 or EGV99604_1 or EGW08829_1 or EGV95191_1 or EGV95189_1 or EGW08831_1 or I79_000953

1864. 1.0 L-2-Aminoadipate (vacu) => 1.0 L-2-Aminoadipate (cytop) (TI0000705_vacmem__vacmem)
   L-2-Aminoadipate [vacuole] -> L-2-Aminoadipate [cytoplasmic]
   Genes: EGW08500_1

1865. 1.0 L-2-Aminoadipate (cytop) => 1.0 L-2-Aminoadipate (extr) (TI0000705_cytmem__cytmem)
   L-2-Aminoadipate [cytoplasmic] -> L-2-Aminoadipate [extracellular]
   Genes: EGW08500_1 or EGW04497_1

1866. 1.0 L-2-Aminoadipate (extr) + 1.0 H+ (extr) => 1.0 L-2-Aminoadipate (cytop) + 1.0 H+ (cytop) (TO1000705_cytmem__cytmem)
   L-2-Aminoadipate [extracellular] + H+ [extracellular] -> L-2-Aminoadipate [cytoplasmic] + H+ [cytoplasmic]
   Genes: EGW10095_1 or EGW09599_1 or EGW08220_1 or EGW09660_1 or EGV93355_1 or EGW06008_1 or EGW08830_1 or EGW06771_1 or EGW08829_1 or EGW06117_1 or EGV95185_1 or EGV95191_1 or I79_000243 or EGV95189_1 or EGW08831_1 or EGV98702_1 or EGV98719_1 or EGV95053_1

1867. 1.0 L-2-Aminoadipate (cytop) + 1.0 H+ (cytop) => 1.0 L-2-Aminoadipate (extr) + 1.0 H+ (extr) (TI1000705_cytmem__cytmem)
   L-2-Aminoadipate [cytoplasmic] + H+ [cytoplasmic] -> L-2-Aminoadipate [extracellular] + H+ [extracellular]
   Genes: EGW14112_1 or I79_000278 or EGW08830_1 or EGW06233_1 or EGW06771_1 or EGV96050_1

1868. 1.0 L-2-Aminoadipate (extr) => 1.0 L-2-Aminoadipate (cytop) (TO0000705_cytmem__cytmem)
   L-2-Aminoadipate [extracellular] -> L-2-Aminoadipate [cytoplasmic]
   Genes: EGW08500_1

1869. 1.0 L-2-Aminoadipate (cytop) => 1.0 L-2-Aminoadipate (vacu) (TO0000705_vacmem__vacmem)
   L-2-Aminoadipate [cytoplasmic] -> L-2-Aminoadipate [vacuole]
   Genes: EGW08500_1

1870. 1.0 L-2-Aminoadipate (vacu) + 1.0 H+ (vacu) => 1.0 L-2-Aminoadipate (cytop) + 1.0 H+ (cytop) (TI1000705_vacmem__vacmem)
   L-2-Aminoadipate [vacuole] + H+ [vacuole] -> L-2-Aminoadipate [cytoplasmic] + H+ [cytoplasmic]
   Genes: EGW14112_1 or I79_000278 or EGW08830_1 or EGW01754_1 or EGV96050_1

1871. 1.0 L-2-Aminoadipate (extr) + 4.0 H+ (extr) => 1.0 L-2-Aminoadipate (cytop) + 4.0 H+ (cytop) (TO1900104_cytmem__cytmem)
   L-2-Aminoadipate [extracellular] + 4 H+ [extracellular] -> L-2-Aminoadipate [cytoplasmic] + 4 H+ [cytoplasmic]
   Genes: EGW01240_1

1872. 1.0 Uridine (cytop) + 1.0 H+ (vacu) <=> 1.0 Uridine (vacu) + 1.0 H+ (cytop) (TR1000249_vacmem__vacmem)
   Uridine [cytoplasmic] + H+ [vacuole] <-> Uridine [vacuole] + H+ [cytoplasmic]
   Genes: EGW01143_1

1873. 1.0 4,4-Dimethyl-5alpha-cholesta-8,14,24-trien-3beta-ol (extr) => 1.0 4,4-Dimethyl-5alpha-cholesta-8,14,24-trien-3beta-ol (cytop) (TO0008302_cytmem__cytmem)
   4,4-Dimethyl-5alpha-cholesta-8,14,24-trien-3beta-ol [extracellular] -> 4,4-Dimethyl-5alpha-cholesta-8,14,24-trien-3beta-ol [cytoplasmic]
   Genes: EGW04477_1 or EGW09327_1 or EGW15067_1 or EGW00825_1 or EGW00824_1

1874. 1.0 H2O (cytop) + 1.0 4,4-Dimethyl-5alpha-cholesta-8,14,24-trien-3beta-ol (cytop) + 1.0 ATP (cytop) => 1.0 4,4-Dimethyl-5alpha-cholesta-8,14,24-trien-3beta-ol (extr) + 1.0 ADP (cytop) + 1.0 Orthophosphate (cytop) (TI3001135_cytmem__cytmem)
   4,4-Dimethyl-5alpha-cholesta-8,14,24-trien-3beta-ol [cytoplasmic] + ATP [cytoplasmic] + H2O [cytoplasmic] -> ADP [cytoplasmic] + 4,4-Dimethyl-5alpha-cholesta-8,14,24-trien-3beta-ol [extracellular] + Orthophosphate [cytoplasmic]
   Genes: EGW07209_1 or I79_001236 or EGW03364_1

1875. 1.0 4,4-Dimethyl-5alpha-cholesta-8,14,24-trien-3beta-ol (extr) + 1.0 H+ (extr) => 1.0 4,4-Dimethyl-5alpha-cholesta-8,14,24-trien-3beta-ol (cytop) + 1.0 H+ (cytop) (TO1008302_cytmem__cytmem)
   4,4-Dimethyl-5alpha-cholesta-8,14,24-trien-3beta-ol [extracellular] + H+ [extracellular] -> 4,4-Dimethyl-5alpha-cholesta-8,14,24-trien-3beta-ol [cytoplasmic] + H+ [cytoplasmic]
   Genes: EGV91846_1

1876. 1.0 H2O (cytop) + 1.0 ATP (cytop) + 1.0 4,4-Dimethyl-5alpha-cholesta-8,14,24-trien-3beta-ol (extr) => 1.0 4,4-Dimethyl-5alpha-cholesta-8,14,24-trien-3beta-ol (cytop) + 1.0 ADP (cytop) + 1.0 Orthophosphate (cytop) (TO3000467_cytmem__cytmem)
   4,4-Dimethyl-5alpha-cholesta-8,14,24-trien-3beta-ol [extracellular] + ATP [cytoplasmic] + H2O [cytoplasmic] -> ADP [cytoplasmic] + 4,4-Dimethyl-5alpha-cholesta-8,14,24-trien-3beta-ol [cytoplasmic] + Orthophosphate [cytoplasmic]
   Genes: EGW07209_1 or I79_001236 or EGW03364_1

1877. 1.0 L-Proline (vacu) + 1.0 H+ (vacu) => 1.0 L-Proline (cytop) + 1.0 H+ (cytop) (TI1000129_vacmem__vacmem)
   L-Proline [vacuole] + H+ [vacuole] -> L-Proline [cytoplasmic] + H+ [cytoplasmic]
   Genes: EGW14112_1 or I79_000278 or EGW08830_1 or EGW01754_1 or EGV96050_1

1878. 1.0 L-Proline (cytop) + 1.0 H+ (cytop) => 1.0 L-Proline (extr) + 1.0 H+ (extr) (TI1000129_cytmem__cytmem)
   L-Proline [cytoplasmic] + H+ [cytoplasmic] -> L-Proline [extracellular] + H+ [extracellular]
   Genes: EGW14112_1 or I79_000278 or EGW08830_1 or EGW06233_1 or EGW06771_1 or EGV96050_1

1879. 1.0 L-Proline (extr) + 4.0 H+ (extr) => 1.0 L-Proline (cytop) + 4.0 H+ (cytop) (TO1900091_cytmem__cytmem)
   L-Proline [extracellular] + 4 H+ [extracellular] -> L-Proline [cytoplasmic] + 4 H+ [cytoplasmic]
   Genes: EGW01240_1

1880. 1.0 L-Proline (cytop) => 1.0 L-Proline (vacu) (TO0000129_vacmem__vacmem)
   L-Proline [cytoplasmic] -> L-Proline [vacuole]
   Genes: EGW08500_1

1881. 1.0 L-Proline (vacu) => 1.0 L-Proline (cytop) (TI0000129_vacmem__vacmem)
   L-Proline [vacuole] -> L-Proline [cytoplasmic]
   Genes: EGW08500_1

1882. 1.0 L-Proline (cytop) + 1.0 H+ (cytop) => 1.0 L-Proline (vacu) + 1.0 H+ (vacu) (TO1000129_vacmem__vacmem)
   L-Proline [cytoplasmic] + H+ [cytoplasmic] -> L-Proline [vacuole] + H+ [vacuole]
   Genes: EGW08220_1 or EGW09660_1 or EGV93355_1 or EGW08830_1 or EGW01754_1 or EGV99604_1 or EGW08829_1 or EGV95191_1 or EGV95189_1 or EGW08831_1 or I79_000953

1883. 1.0 L-Proline (cytop) => 1.0 L-Proline (extr) (TI0000129_cytmem__cytmem)
   L-Proline [cytoplasmic] -> L-Proline [extracellular]
   Genes: EGW08500_1 or EGW04497_1

1884. 1.0 L-Proline (extr) => 1.0 L-Proline (cytop) (TO0000129_cytmem__cytmem)
   L-Proline [extracellular] -> L-Proline [cytoplasmic]
   Genes: EGW08500_1

1885. 1.0 L-Proline (extr) + 1.0 H+ (extr) => 1.0 L-Proline (cytop) + 1.0 H+ (cytop) (TO1000129_cytmem__cytmem)
   L-Proline [extracellular] + H+ [extracellular] -> L-Proline [cytoplasmic] + H+ [cytoplasmic]
   Genes: EGW10095_1 or EGW09599_1 or EGW08220_1 or EGW09660_1 or EGV93355_1 or EGW06008_1 or EGW08830_1 or EGW06771_1 or EGW08829_1 or EGW06117_1 or EGV95185_1 or EGV95191_1 or I79_000243 or EGV95189_1 or EGW08831_1 or EGV98702_1 or EGV98719_1 or EGV95053_1

1886. 1.0 H2O (vacu) + 1.0 Cholic acid (vacu) + 1.0 ATP (vacu) => 1.0 Cholic acid (cytop) + 1.0 ADP (vacu) + 1.0 Orthophosphate (vacu) (TI3001341_vacmem__vacmem)
   ATP [vacuole] + Cholic acid [vacuole] + H2O [vacuole] -> ADP [vacuole] + Cholic acid [cytoplasmic] + Orthophosphate [vacuole]
   Genes: EGW00565_1

1887. 1.0 H2O (cytop) + 1.0 Cholic acid (cytop) + 1.0 ATP (cytop) => 1.0 Cholic acid (extr) + 1.0 ADP (cytop) + 1.0 Orthophosphate (cytop) (TI3001341_cytmem__cytmem)
   Cholic acid [cytoplasmic] + ATP [cytoplasmic] + H2O [cytoplasmic] -> ADP [cytoplasmic] + Orthophosphate [cytoplasmic] + Cholic acid [extracellular]
   Genes: EGW08275_1 or EGV92991_1 or EGW08276_1 or I79_000397

1888. 1.0 Cholic acid (extr) + 1.0 H+ (extr) => 1.0 Cholic acid (cytop) + 1.0 H+ (cytop) (TO1000526_cytmem__cytmem)
   H+ [extracellular] + Cholic acid [extracellular] -> Cholic acid [cytoplasmic] + H+ [cytoplasmic]
   Genes: EGW09943_1 or EGV91846_1

1889. 1.0 H2O (vacu) + 1.0 Cholic acid (cytop) + 1.0 ATP (vacu) => 1.0 Cholic acid (vacu) + 1.0 ADP (vacu) + 1.0 Orthophosphate (vacu) (TO3000675_vacmem__vacmem)
   ATP [vacuole] + Cholic acid [cytoplasmic] + H2O [vacuole] -> ADP [vacuole] + Cholic acid [vacuole] + Orthophosphate [vacuole]
   Genes: EGW00565_1

1890. 1.0 H2O (cytop) + 1.0 Cholic acid (extr) + 1.0 ATP (cytop) => 1.0 Cholic acid (cytop) + 1.0 ADP (cytop) + 1.0 Orthophosphate (cytop) (TO3000675_cytmem__cytmem)
   ATP [cytoplasmic] + H2O [cytoplasmic] + Cholic acid [extracellular] -> ADP [cytoplasmic] + Cholic acid [cytoplasmic] + Orthophosphate [cytoplasmic]
   Genes: I79_000397

1891. 1.0 Cholic acid (extr) => 1.0 Cholic acid (cytop) (TO0000526_cytmem__cytmem)
   Cholic acid [extracellular] -> Cholic acid [cytoplasmic]
   Genes: EGW04477_1 or EGW09327_1 or EGW15067_1 or EGW00825_1 or EGW00824_1

1892. 1.0 ATP (pero) + 1.0 CoA (pero) + 1.0 Octanoic acid (cytop) => 1.0 Diphosphate (pero) + 1.0 Octanoyl-CoA (pero) + 1.0 AMP (pero) (TZ5900004_permem__permem)
   Octanoic acid [cytoplasmic] + ATP [peroxisome] + CoA [peroxisome] -> Diphosphate [peroxisome] + Octanoyl-CoA [peroxisome] + AMP [peroxisome]
   Genes: EGW09792_1 or EGV97477_1

1893. 1.0 UDP-glucuronate (extr) <=> 1.0 UDP-glucuronate (cytop) (TR0000144_cytmem__cytmem)
   UDP-glucuronate [extracellular] <-> UDP-glucuronate [cytoplasmic]
   Genes: EGW04193_1 or EGW12899_1 or EGV99054_1

1894. 1.0 UDP-glucuronate (cytop) + 1.0 H+ (extr) <=> 1.0 UDP-glucuronate (extr) + 1.0 H+ (cytop) (TR2000144_cytmem__cytmem)
   UDP-glucuronate [cytoplasmic] + H+ [extracellular] <-> UDP-glucuronate [extracellular] + H+ [cytoplasmic]
   Genes: EGW05374_1 or EGV96604_1 or I79_000744 or I79_000743

1895. 1.0 UDP-glucuronate (extr) => 1.0 UDP-glucuronate (cytop) (TO0000144_cytmem__cytmem)
   UDP-glucuronate [extracellular] -> UDP-glucuronate [cytoplasmic]
   Genes: EGV96098_1 or I79_000171

1896. 1.0 H2O (cytop) + 1.0 Dihydroceramide (cytop) + 1.0 ATP (cytop) => 1.0 ADP (cytop) + 1.0 Dihydroceramide (extr) + 1.0 Orthophosphate (cytop) (TI3002106_cytmem__cytmem)
   Dihydroceramide [cytoplasmic] + ATP [cytoplasmic] + H2O [cytoplasmic] -> ADP [cytoplasmic] + Dihydroceramide [extracellular] + Orthophosphate [cytoplasmic]
   Genes: EGV95847_1

1897. 1.0 H2O (cytop) + 1.0 ATP (cytop) + 1.0 Dihydroceramide (extr) => 1.0 Dihydroceramide (cytop) + 1.0 ADP (cytop) + 1.0 Orthophosphate (cytop) (TO3002222_cytmem__cytmem)
   Dihydroceramide [extracellular] + ATP [cytoplasmic] + H2O [cytoplasmic] -> ADP [cytoplasmic] + Orthophosphate [cytoplasmic] + Dihydroceramide [cytoplasmic]
   Genes: EGV95847_1

1898. 1.0 12-OxoETE (cytop) + 1.0 H2O (pero) + 1.0 ATP (pero) => 1.0 ADP (pero) + 1.0 Orthophosphate (pero) + 1.0 12-OxoETE (pero) (TO3001017_pero__pero)
   H2O [peroxisome] + ATP [peroxisome] + 12-OxoETE [cytoplasmic] -> ADP [peroxisome] + 12-OxoETE [peroxisome] + Orthophosphate [peroxisome]
   Genes: EGV95918_1 and EGW12819_1

1899. 1.0 H2O (pero) + 1.0 ATP (pero) + 1.0 12-OxoETE (pero) => 1.0 12-OxoETE (cytop) + 1.0 ADP (pero) + 1.0 Orthophosphate (pero) (TI3000658_pero__pero)
   H2O [peroxisome] + ATP [peroxisome] + 12-OxoETE [peroxisome] -> ADP [peroxisome] + Orthophosphate [peroxisome] + 12-OxoETE [cytoplasmic]
   Genes: EGV95918_1 and EGW12819_1

1900. 1.0 H2O (cytop) + 1.0 ATP (cytop) + 1.0 12-OxoETE (cytop) => 1.0 12-OxoETE (extr) + 1.0 ADP (cytop) + 1.0 Orthophosphate (cytop) (TI3000658_cytmem__cytmem)
   ATP [cytoplasmic] + H2O [cytoplasmic] + 12-OxoETE [cytoplasmic] -> ADP [cytoplasmic] + Orthophosphate [cytoplasmic] + 12-OxoETE [extracellular]
   Genes: EGW07209_1 or EGV92099_1 or I79_001236 or EGW03364_1

1901. 1.0 12-OxoETE (cytop) + 1.0 H+ (extr) <=> 1.0 12-OxoETE (extr) + 1.0 H+ (cytop) (TR2010504_cytmem__cytmem)
   H+ [extracellular] + 12-OxoETE [cytoplasmic] <-> 12-OxoETE [extracellular] + H+ [cytoplasmic]
   Genes: EGW12128_1

1902. 1.0 12-OxoETE (extr) + 1.0 H2O (cytop) + 1.0 ATP (cytop) => 1.0 ADP (cytop) + 1.0 Orthophosphate (cytop) + 1.0 12-OxoETE (cytop) (TO3001017_cytmem__cytmem)
   ATP [cytoplasmic] + H2O [cytoplasmic] + 12-OxoETE [extracellular] -> ADP [cytoplasmic] + Orthophosphate [cytoplasmic] + 12-OxoETE [cytoplasmic]
   Genes: EGW07209_1 or EGV92099_1 or I79_001236 or EGW03364_1

1903. 1.0 Uridine (extr) + 1.0 H+ (cytop) <=> 1.0 Uridine (cytop) + 1.0 H+ (extr) (TR1000249_cytmem__cytmem)
   Uridine [extracellular] + H+ [cytoplasmic] <-> Uridine [cytoplasmic] + H+ [extracellular]
   Genes: EGW01143_1 or EGW01144_1

1904. 1.0 Uridine (cytop) + 1.0 H+ (extr) <=> 1.0 Uridine (extr) + 1.0 H+ (cytop) (TR2000249_cytmem__cytmem)
   Uridine [cytoplasmic] + H+ [extracellular] <-> Uridine [extracellular] + H+ [cytoplasmic]
   Genes: EGV96604_1 or I79_000744 or I79_000743

1905. 1.0 Uridine (extr) => 1.0 Uridine (cytop) (TO0000249_cytmem__cytmem)
   Uridine [extracellular] -> Uridine [cytoplasmic]
   Genes: EGW02393_1 or EGV99338_1 or I79_000171 or EGV93760_1 or EGW01345_1

1906. 1.0 Uridine (cytop) => 1.0 Uridine (vacu) (TO0000249_vacmem__vacmem)
   Uridine [cytoplasmic] -> Uridine [vacuole]
   Genes: EGV99338_1

1907. 1.0 Uridine (extr) + 1.0 H+ (extr) => 1.0 Uridine (cytop) + 1.0 H+ (cytop) (TO1000249_cytmem__cytmem)
   Uridine [extracellular] + H+ [extracellular] -> Uridine [cytoplasmic] + H+ [cytoplasmic]
   Genes: EGV93666_1 or EGW09711_1 or EGW08315_1

1908. 1.0 L-Arginine (extr) + 1.0 H+ (extr) => 1.0 L-Arginine (cytop) + 1.0 H+ (cytop) (TO1000051_cytmem__cytmem)
   L-Arginine [extracellular] + H+ [extracellular] -> L-Arginine [cytoplasmic] + H+ [cytoplasmic]
   Genes: EGW10095_1 or EGW09599_1 or EGW08220_1 or EGW09660_1 or EGV93355_1 or EGW06008_1 or EGW08830_1 or EGW06771_1 or EGW08829_1 or EGW06117_1 or EGV95185_1 or EGV95191_1 or I79_000243 or EGV95189_1 or EGW08831_1 or EGV98702_1 or EGV98719_1 or EGV95053_1

1909. 1.0 L-Arginine (cytop) => 1.0 L-Arginine (extr) (TI0000051_cytmem__cytmem)
   L-Arginine [cytoplasmic] -> L-Arginine [extracellular]
   Genes: EGW08500_1 or EGW04497_1

1910. 1.0 L-Arginine (cytop) + 1.0 H+ (extr) <=> 1.0 H+ (cytop) + 1.0 L-Arginine (extr) (TR2000051_cytmem__cytmem)
   H+ [extracellular] + L-Arginine [cytoplasmic] <-> L-Arginine [extracellular] + H+ [cytoplasmic]
   Genes: EGV95014_1

1911. 1.0 L-Arginine (extr) + 4.0 H+ (extr) => 1.0 L-Arginine (cytop) + 4.0 H+ (cytop) (TO1900066_cytmem__cytmem)
   L-Arginine [extracellular] + 4 H+ [extracellular] -> L-Arginine [cytoplasmic] + 4 H+ [cytoplasmic]
   Genes: EGW01240_1

1912. 1.0 L-Arginine (cytop) + 1.0 H+ (cytop) => 1.0 L-Arginine (vacu) + 1.0 H+ (vacu) (TO1000051_vacmem__vacmem)
   L-Arginine [cytoplasmic] + H+ [cytoplasmic] -> L-Arginine [vacuole] + H+ [vacuole]
   Genes: EGW08220_1 or EGW09660_1 or EGV93355_1 or EGW08830_1 or EGW01754_1 or EGV99604_1 or EGW08829_1 or EGV95191_1 or EGV95189_1 or EGW08831_1 or I79_000953

1913. 1.0 L-Arginine (vacu) + 1.0 H+ (vacu) => 1.0 L-Arginine (cytop) + 1.0 H+ (cytop) (TI1000051_vacmem__vacmem)
   L-Arginine [vacuole] + H+ [vacuole] -> L-Arginine [cytoplasmic] + H+ [cytoplasmic]
   Genes: EGW14112_1 or I79_000278 or EGW08830_1 or EGW01754_1 or EGV96050_1

1914. 1.0 L-Arginine (cytop) => 1.0 L-Arginine (vacu) (TO0000051_vacmem__vacmem)
   L-Arginine [cytoplasmic] -> L-Arginine [vacuole]
   Genes: EGW08500_1

1915. 1.0 L-Arginine (vacu) => 1.0 L-Arginine (cytop) (TI0000051_vacmem__vacmem)
   L-Arginine [vacuole] -> L-Arginine [cytoplasmic]
   Genes: EGW08500_1

1916. 1.0 L-Arginine (cytop) + 1.0 H+ (cytop) => 1.0 L-Arginine (extr) + 1.0 H+ (extr) (TI1000051_cytmem__cytmem)
   L-Arginine [cytoplasmic] + H+ [cytoplasmic] -> L-Arginine [extracellular] + H+ [extracellular]
   Genes: EGW14112_1 or I79_000278 or EGW08830_1 or EGW06233_1 or EGV96941_1 or EGW06771_1 or EGV96050_1

1917. 1.0 L-Arginine (extr) => 1.0 L-Arginine (cytop) (TO0000051_cytmem__cytmem)
   L-Arginine [extracellular] -> L-Arginine [cytoplasmic]
   Genes: EGV96841_1 or EGW10785_1 or EGW08500_1

1918. 1.0 H2O (pero) + 1.0 ATP (pero) + 1.0 (4Z,7Z,10Z,13Z,16Z,19Z)-Docosahexaenoic acid (pero) => 1.0 (4Z,7Z,10Z,13Z,16Z,19Z)-Docosahexaenoic acid (cytop) + 1.0 ADP (pero) + 1.0 Orthophosphate (pero) (TI3000473_pero__pero)
   (4Z,7Z,10Z,13Z,16Z,19Z)-Docosahexaenoic acid [peroxisome] + H2O [peroxisome] + ATP [peroxisome] -> (4Z,7Z,10Z,13Z,16Z,19Z)-Docosahexaenoic acid [cytoplasmic] + ADP [peroxisome] + Orthophosphate [peroxisome]
   Genes: EGV95918_1 and EGW12819_1

1919. 1.0 (4Z,7Z,10Z,13Z,16Z,19Z)-Docosahexaenoic acid (cytop) => 1.0 (4Z,7Z,10Z,13Z,16Z,19Z)-Docosahexaenoic acid (vacu) (TO0003852_vacmem__vacmem)
   (4Z,7Z,10Z,13Z,16Z,19Z)-Docosahexaenoic acid [cytoplasmic] -> (4Z,7Z,10Z,13Z,16Z,19Z)-Docosahexaenoic acid [vacuole]
   Genes: EGV92587_1

1920. 1.0 H2O (cytop) + 1.0 ATP (cytop) + 1.0 (4Z,7Z,10Z,13Z,16Z,19Z)-Docosahexaenoic acid (cytop) => 1.0 (4Z,7Z,10Z,13Z,16Z,19Z)-Docosahexaenoic acid (extr) + 1.0 ADP (cytop) + 1.0 Orthophosphate (cytop) (TI3000473_cytmem__cytmem)
   (4Z,7Z,10Z,13Z,16Z,19Z)-Docosahexaenoic acid [cytoplasmic] + ATP [cytoplasmic] + H2O [cytoplasmic] -> ADP [cytoplasmic] + Orthophosphate [cytoplasmic] + (4Z,7Z,10Z,13Z,16Z,19Z)-Docosahexaenoic acid [extracellular]
   Genes: EGW07209_1 or EGV92099_1 or I79_001236 or EGW03364_1

1921. 1.0 (4Z,7Z,10Z,13Z,16Z,19Z)-Docosahexaenoic acid (extr) => 1.0 (4Z,7Z,10Z,13Z,16Z,19Z)-Docosahexaenoic acid (cytop) (TO0003852_cytmem__cytmem)
   (4Z,7Z,10Z,13Z,16Z,19Z)-Docosahexaenoic acid [extracellular] -> (4Z,7Z,10Z,13Z,16Z,19Z)-Docosahexaenoic acid [cytoplasmic]
   Genes: EGV92587_1

1922. 1.0 H2O (pero) + 1.0 (4Z,7Z,10Z,13Z,16Z,19Z)-Docosahexaenoic acid (cytop) + 1.0 ATP (pero) => 1.0 ADP (pero) + 1.0 Orthophosphate (pero) + 1.0 (4Z,7Z,10Z,13Z,16Z,19Z)-Docosahexaenoic acid (pero) (TO3000828_pero__pero)
   (4Z,7Z,10Z,13Z,16Z,19Z)-Docosahexaenoic acid [cytoplasmic] + H2O [peroxisome] + ATP [peroxisome] -> (4Z,7Z,10Z,13Z,16Z,19Z)-Docosahexaenoic acid [peroxisome] + ADP [peroxisome] + Orthophosphate [peroxisome]
   Genes: EGV95918_1 and EGW12819_1

1923. 1.0 (4Z,7Z,10Z,13Z,16Z,19Z)-Docosahexaenoic acid (cytop) + 1.0 H+ (extr) <=> 1.0 (4Z,7Z,10Z,13Z,16Z,19Z)-Docosahexaenoic acid (extr) + 1.0 H+ (cytop) (TR2003852_cytmem__cytmem)
   (4Z,7Z,10Z,13Z,16Z,19Z)-Docosahexaenoic acid [cytoplasmic] + H+ [extracellular] <-> (4Z,7Z,10Z,13Z,16Z,19Z)-Docosahexaenoic acid [extracellular] + H+ [cytoplasmic]
   Genes: EGW12128_1

1924. 1.0 H2O (cytop) + 1.0 (4Z,7Z,10Z,13Z,16Z,19Z)-Docosahexaenoic acid (extr) + 1.0 ATP (cytop) => 1.0 ADP (cytop) + 1.0 Orthophosphate (cytop) + 1.0 (4Z,7Z,10Z,13Z,16Z,19Z)-Docosahexaenoic acid (cytop) (TO3000828_cytmem__cytmem)
   (4Z,7Z,10Z,13Z,16Z,19Z)-Docosahexaenoic acid [extracellular] + ATP [cytoplasmic] + H2O [cytoplasmic] -> (4Z,7Z,10Z,13Z,16Z,19Z)-Docosahexaenoic acid [cytoplasmic] + ADP [cytoplasmic] + Orthophosphate [cytoplasmic]
   Genes: EGW07209_1 or EGV92099_1 or I79_001236 or EGW03364_1

1925. 1.0 ATP (pero) + 1.0 CoA (pero) + 1.0 Octadecanoic acid (cytop) => 1.0 Diphosphate (pero) + 1.0 Stearoyl-CoA (pero) + 1.0 AMP (pero) (TZ5900018_permem__permem)
   ATP [peroxisome] + Octadecanoic acid [cytoplasmic] + CoA [peroxisome] -> Diphosphate [peroxisome] + Stearoyl-CoA [peroxisome] + AMP [peroxisome]
   Genes: EGW09792_1 or EGV97477_1

1926. 1.0 H+ (cytop) + 1.0 S-Substituted L-cysteine (cytop) => 1.0 S-Substituted L-cysteine (extr) + 1.0 H+ (extr) (TI1012344_cytmem__cytmem)
   S-Substituted L-cysteine [cytoplasmic] + H+ [cytoplasmic] -> S-Substituted L-cysteine [extracellular] + H+ [extracellular]
   Genes: EGW14112_1 or I79_000278 or EGW08830_1 or EGW06233_1 or EGW06771_1 or EGV96050_1

1927. 1.0 S-Substituted L-cysteine (extr) => 1.0 S-Substituted L-cysteine (cytop) (TO0012344_cytmem__cytmem)
   S-Substituted L-cysteine [extracellular] -> S-Substituted L-cysteine [cytoplasmic]
   Genes: EGW08500_1

1928. 1.0 S-Substituted L-cysteine (cytop) => 1.0 S-Substituted L-cysteine (extr) (TI0012344_cytmem__cytmem)
   S-Substituted L-cysteine [cytoplasmic] -> S-Substituted L-cysteine [extracellular]
   Genes: EGW08500_1 or EGW04497_1

1929. 1.0 S-Substituted L-cysteine (extr) + 1.0 H+ (extr) => 1.0 H+ (cytop) + 1.0 S-Substituted L-cysteine (cytop) (TO1012344_cytmem__cytmem)
   S-Substituted L-cysteine [extracellular] + H+ [extracellular] -> S-Substituted L-cysteine [cytoplasmic] + H+ [cytoplasmic]
   Genes: EGW10095_1 or EGW09599_1 or EGW08220_1 or EGW09660_1 or EGV93355_1 or EGW06008_1 or EGW08830_1 or EGW06771_1 or EGW08829_1 or EGW06117_1 or EGV95185_1 or EGV95191_1 or I79_000243 or EGV95189_1 or EGW08831_1 or EGV98702_1 or EGV98719_1 or EGV95053_1

1930. 1.0 S-Substituted L-cysteine (cytop) + 1.0 H+ (cytop) => 1.0 H+ (vacu) + 1.0 S-Substituted L-cysteine (vacu) (TO1012344_vacmem__vacmem)
   S-Substituted L-cysteine [cytoplasmic] + H+ [cytoplasmic] -> S-Substituted L-cysteine [vacuole] + H+ [vacuole]
   Genes: EGW08220_1 or EGW09660_1 or EGV93355_1 or EGW08830_1 or EGW01754_1 or EGV99604_1 or EGW08829_1 or EGV95191_1 or EGV95189_1 or EGW08831_1 or I79_000953

1931. 1.0 H+ (vacu) + 1.0 S-Substituted L-cysteine (vacu) => 1.0 S-Substituted L-cysteine (cytop) + 1.0 H+ (cytop) (TI1012344_vacmem__vacmem)
   S-Substituted L-cysteine [vacuole] + H+ [vacuole] -> S-Substituted L-cysteine [cytoplasmic] + H+ [cytoplasmic]
   Genes: EGW14112_1 or I79_000278 or EGW08830_1 or EGW01754_1 or EGV96050_1

1932. 1.0 S-Substituted L-cysteine (cytop) => 1.0 S-Substituted L-cysteine (vacu) (TO0012344_vacmem__vacmem)
   S-Substituted L-cysteine [cytoplasmic] -> S-Substituted L-cysteine [vacuole]
   Genes: EGW08500_1

1933. 1.0 S-Substituted L-cysteine (vacu) => 1.0 S-Substituted L-cysteine (cytop) (TI0012344_vacmem__vacmem)
   S-Substituted L-cysteine [vacuole] -> S-Substituted L-cysteine [cytoplasmic]
   Genes: EGW08500_1

1934. 1.0 S-Substituted L-cysteine (extr) + 4.0 H+ (extr) => 4.0 H+ (cytop) + 1.0 S-Substituted L-cysteine (cytop) (TO1900067_cytmem__cytmem)
   S-Substituted L-cysteine [extracellular] + 4 H+ [extracellular] -> S-Substituted L-cysteine [cytoplasmic] + 4 H+ [cytoplasmic]
   Genes: EGW01240_1

1935. 1.0 H2O (cytop) + 1.0 ATP (cytop) + 1.0 Choloyl-CoA (cytop) => 1.0 ADP (cytop) + 1.0 Orthophosphate (cytop) + 1.0 Choloyl-CoA (extr) (TI3001155_cytmem__cytmem)
   Choloyl-CoA [cytoplasmic] + ATP [cytoplasmic] + H2O [cytoplasmic] -> Choloyl-CoA [extracellular] + ADP [cytoplasmic] + Orthophosphate [cytoplasmic]
   Genes: EGW07209_1 or I79_001236 or EGW03364_1

1936. 1.0 H2O (cytop) + 1.0 ATP (cytop) + 1.0 Choloyl-CoA (extr) => 1.0 Choloyl-CoA (cytop) + 1.0 ADP (cytop) + 1.0 Orthophosphate (cytop) (TO3000487_cytmem__cytmem)
   Choloyl-CoA [extracellular] + ATP [cytoplasmic] + H2O [cytoplasmic] -> ADP [cytoplasmic] + Choloyl-CoA [cytoplasmic] + Orthophosphate [cytoplasmic]
   Genes: EGW07209_1 or I79_001236 or EGW03364_1

1937. 1.0 Choloyl-CoA (extr) => 1.0 Choloyl-CoA (cytop) (TO0001237_cytmem__cytmem)
   Choloyl-CoA [extracellular] -> Choloyl-CoA [cytoplasmic]
   Genes: EGW04477_1 or EGW09327_1 or EGW15067_1 or EGW00825_1 or EGW00824_1

1938. 1.0 Choloyl-CoA (extr) + 1.0 H+ (extr) => 1.0 Choloyl-CoA (cytop) + 1.0 H+ (cytop) (TO1001237_cytmem__cytmem)
   Choloyl-CoA [extracellular] + H+ [extracellular] -> Choloyl-CoA [cytoplasmic] + H+ [cytoplasmic]
   Genes: EGV91846_1

1939. 1.0 D-Gluconic acid (cytop) => 1.0 D-Gluconic acid (extr) (TI0000222_cytmem__cytmem)
   D-Gluconic acid [cytoplasmic] -> D-Gluconic acid [extracellular]
   Genes: EGW05427_1 or EGW14779_1 or EGW13173_1 or EGW03299_1 or EGV97641_1 or EGV93922_1 or EGW06288_1

1940. 1.0 D-Gluconic acid (extr) => 1.0 D-Gluconic acid (cytop) (TO0000222_cytmem__cytmem)
   D-Gluconic acid [extracellular] -> D-Gluconic acid [cytoplasmic]
   Genes: EGW09275_1 or EGW05427_1 or I79_000171 or I79_000937 or EGW13173_1 or EGW00739_1 or EGW03299_1 or EGV97641_1 or EGV93922_1

1941. 1.0 H+ (cytop) + 1.0 Cytidine (extr) <=> 1.0 Cytidine (cytop) + 1.0 H+ (extr) (TR1000367_cytmem__cytmem)
   Cytidine [extracellular] + H+ [cytoplasmic] <-> Cytidine [cytoplasmic] + H+ [extracellular]
   Genes: EGW01143_1 or EGW01144_1

1942. 1.0 Cytidine (cytop) + 1.0 H+ (extr) <=> 1.0 H+ (cytop) + 1.0 Cytidine (extr) (TR2000367_cytmem__cytmem)
   Cytidine [cytoplasmic] + H+ [extracellular] <-> Cytidine [extracellular] + H+ [cytoplasmic]
   Genes: EGV96604_1 or I79_000744 or I79_000743

1943. 1.0 Cytidine (extr) => 1.0 Cytidine (cytop) (TO0000367_cytmem__cytmem)
   Cytidine [extracellular] -> Cytidine [cytoplasmic]
   Genes: EGW02393_1 or EGV99338_1 or I79_000171 or EGV93760_1

1944. 1.0 H+ (vacu) + 1.0 Cytidine (cytop) <=> 1.0 Cytidine (vacu) + 1.0 H+ (cytop) (TR1000367_vacmem__vacmem)
   Cytidine [cytoplasmic] + H+ [vacuole] <-> Cytidine [vacuole] + H+ [cytoplasmic]
   Genes: EGW01143_1

1945. 1.0 Cytidine (cytop) => 1.0 Cytidine (vacu) (TO0000367_vacmem__vacmem)
   Cytidine [cytoplasmic] -> Cytidine [vacuole]
   Genes: EGV99338_1

1946. 1.0 Cytidine (extr) + 1.0 H+ (extr) => 1.0 Cytidine (cytop) + 1.0 H+ (cytop) (TO1000367_cytmem__cytmem)
   Cytidine [extracellular] + H+ [extracellular] -> Cytidine [cytoplasmic] + H+ [cytoplasmic]
   Genes: EGV93666_1 or EGW08315_1

1947. 1.0 3-Phospho-D-glyceroyl phosphate (extr) => 1.0 3-Phospho-D-glyceroyl phosphate (cytop) (TO0000203_cytmem__cytmem)
   3-Phospho-D-glyceroyl phosphate [extracellular] -> 3-Phospho-D-glyceroyl phosphate [cytoplasmic]
   Genes: EGW09275_1 or EGW05427_1 or I79_000171 or I79_000937 or EGW13173_1 or EGW00739_1 or EGW03299_1 or EGV97641_1 or EGV93922_1

1948. 1.0 3-Phospho-D-glyceroyl phosphate (cytop) => 1.0 3-Phospho-D-glyceroyl phosphate (extr) (TI0000203_cytmem__cytmem)
   3-Phospho-D-glyceroyl phosphate [cytoplasmic] -> 3-Phospho-D-glyceroyl phosphate [extracellular]
   Genes: EGW05427_1 or EGW14779_1 or EGW13173_1 or EGW03299_1 or EGV97641_1 or EGV93922_1 or EGW06288_1

1949. 1.0 UDP-N-acetyl-alpha-D-glucosamine (cytop) + 1.0 H+ (extr) <=> 1.0 UDP-N-acetyl-alpha-D-glucosamine (extr) + 1.0 H+ (cytop) (TR2000037_cytmem__cytmem)
   UDP-N-acetyl-alpha-D-glucosamine [cytoplasmic] + H+ [extracellular] <-> H+ [cytoplasmic] + UDP-N-acetyl-alpha-D-glucosamine [extracellular]
   Genes: EGW02964_1 or EGW05374_1 or EGV96604_1 or I79_000744 or I79_000743 or EGV98807_1

1950. 1.0 UDP-N-acetyl-alpha-D-glucosamine (extr) <=> 1.0 UDP-N-acetyl-alpha-D-glucosamine (cytop) (TR0000037_cytmem__cytmem)
   UDP-N-acetyl-alpha-D-glucosamine [extracellular] <-> UDP-N-acetyl-alpha-D-glucosamine [cytoplasmic]
   Genes: EGW04193_1 or EGV99054_1

1951. 1.0 UDP-N-acetyl-alpha-D-glucosamine (extr) => 1.0 UDP-N-acetyl-alpha-D-glucosamine (cytop) (TO0000037_cytmem__cytmem)
   UDP-N-acetyl-alpha-D-glucosamine [extracellular] -> UDP-N-acetyl-alpha-D-glucosamine [cytoplasmic]
   Genes: EGV96098_1 or I79_000171

1952. 1.0 H2O (cytop) + 1.0 (9Z,11E)-(13S)-13-Hydroperoxyoctadeca-9,11-dienoic acid (cytop) + 1.0 ATP (cytop) => 1.0 (9Z,11E)-(13S)-13-Hydroperoxyoctadeca-9,11-dienoic acid (extr) + 1.0 ADP (cytop) + 1.0 Orthophosphate (cytop) (TI3000490_cytmem__cytmem)
   (9Z,11E)-(13S)-13-Hydroperoxyoctadeca-9,11-dienoic acid [cytoplasmic] + ATP [cytoplasmic] + H2O [cytoplasmic] -> (9Z,11E)-(13S)-13-Hydroperoxyoctadeca-9,11-dienoic acid [extracellular] + ADP [cytoplasmic] + Orthophosphate [cytoplasmic]
   Genes: EGW07209_1 or EGV92099_1 or I79_001236 or EGW03364_1

1953. 1.0 H2O (cytop) + 1.0 (9Z,11E)-(13S)-13-Hydroperoxyoctadeca-9,11-dienoic acid (extr) + 1.0 ATP (cytop) => 1.0 (9Z,11E)-(13S)-13-Hydroperoxyoctadeca-9,11-dienoic acid (cytop) + 1.0 ADP (cytop) + 1.0 Orthophosphate (cytop) (TO3000844_cytmem__cytmem)
   (9Z,11E)-(13S)-13-Hydroperoxyoctadeca-9,11-dienoic acid [extracellular] + ATP [cytoplasmic] + H2O [cytoplasmic] -> (9Z,11E)-(13S)-13-Hydroperoxyoctadeca-9,11-dienoic acid [cytoplasmic] + ADP [cytoplasmic] + Orthophosphate [cytoplasmic]
   Genes: EGW07209_1 or EGV92099_1 or I79_001236 or EGW03364_1

1954. 1.0 (9Z,11E)-(13S)-13-Hydroperoxyoctadeca-9,11-dienoic acid (cytop) + 1.0 H+ (extr) <=> 1.0 (9Z,11E)-(13S)-13-Hydroperoxyoctadeca-9,11-dienoic acid (extr) + 1.0 H+ (cytop) (TR2002873_cytmem__cytmem)
   (9Z,11E)-(13S)-13-Hydroperoxyoctadeca-9,11-dienoic acid [cytoplasmic] + H+ [extracellular] <-> (9Z,11E)-(13S)-13-Hydroperoxyoctadeca-9,11-dienoic acid [extracellular] + H+ [cytoplasmic]
   Genes: EGW12128_1